One subsystem of CA (cumbof/muODE), a genome-scale metabolic model of an organism or community that the file does not name: 11 reactions and 5 genes.

1. D-glucuronate aldose-ketose-isomerase, EC 5.3.1.12
   Glucuronate ⇌ D-Fructuronate  (cytosol)
   Genes: AAVN02000002_1_309

2. D-glucuronate aldose-ketose-isomerase, EC 5.3.1.12
   beta-D-Glucuronic acid ⇌ D-Fructuronate  (cytosol)
   Genes: AAVN02000002_1_309

3. D-altronate hydro-lyase (2-dehydro-3-deoxy-D-gluconate-forming), EC 4.2.1.7
   D-Altronate → H2O + 2-keto-3-deoxygluconate  (cytosol)
   Genes: AAVN02000002_1_307

4. ATP:2-dehydro-3-deoxy-D-gluconate 6-phosphotransferase, EC 2.7.1.178, 2.7.1.45
   ATP + 2-keto-3-deoxygluconate → H+ + ADP + 2-Keto-3-deoxy-6-phosphogluconate  (cytosol)
   Genes: AAVN02000002_1_280

5. 2-dehydro-3-deoxy-D-gluconate-6-phosphate D-glyceraldehyde-3-phosphate-lyase, EC 4.1.2.55, 4.1.2.14
   2-Keto-3-deoxy-6-phosphogluconate ⇌ Pyruvate + Glyceraldehyde3-phosphate  (cytosol)
   Genes: AAVN02000002_1_281

6. 2-dehydro-3-deoxy-D-galactonate-6-phosphate D-glyceraldehyde-3-phosphate-lyase (pyruvate-forming), EC 4.1.2.55, 4.1.2.14
   2-Dehydro-3-deoxy-D-galactonate 6-phosphate ⇌ Pyruvate + Glyceraldehyde3-phosphate  (cytosol)
   Genes: AAVN02000002_1_281

7. D-4-Hydroxy-2-oxoglutarate glyoxylate-lyase, EC 4.1.2.55, 4.1.2.14
   (2R)-2-hydroxy-4-oxopentanedioate ⇌ Pyruvate + Glyoxalate  (cytosol)
   Genes: AAVN02000002_1_281

8. ATP:2-dehydro-3-deoxy-D-gluconate 6-phosphotransferase, EC 2.7.1.178, 2.7.1.45
   ATP + 2-keto-3-deoxygluconate → H+ + ADP + 2-Dehydro-3-deoxy-D-galactonate 6-phosphate  (cytosol)
   Genes: AAVN02000002_1_280

9. D-Galacturonate aldose-ketose-isomerase, EC 5.3.1.12
   D-Galacturonate ⇌ D-Tagaturonate  (cytosol)
   Genes: AAVN02000002_1_309

10. D-Altronate:NAD+ 3-oxidoreductase, EC 1.1.1.58
   NAD + D-Altronate ⇌ H+ + NADH + D-Tagaturonate  (cytosol)
   Genes: AAVN02000002_1_308

11. D-Galacturonate aldose-ketose-isomerase, EC 5.3.1.12
   galacturonate ⇌ D-Tagaturonate  (cytosol)
   Genes: AAVN02000002_1_309

Subsystem: D-galacturonate degradation I